4-hydroxybenzoate biosynthesis III (plants) in an organism or community that the file does not name
Subsystem of Fischerella-sp-NIES-3754 (paromita98/RECONSTRUCTION-OF-GENOME-SCALE-METABOLIC-MODEL), a genome-scale metabolic model of an organism or community that the file does not name. It holds 45 reactions.

1. Succinyl-CoA:acetyl-CoA C-acyltransferase, EC 2.3.1.9, 2.3.1.16
   CoA + 3-Oxoadipyl-CoA -> Acetyl-CoA + Succinyl-CoA  (cytosol)
   KEGG R00829; MetaNetX MNXR94967

2. acetyl-CoA:propanoyl-CoA 2-C-acetyltransferase, EC 2.3.1.9, 2.3.1.16
   Acetyl-CoA + Propionyl-CoA <-> CoA + 2-Methylacetoacetyl-CoA  (cytosol)
   KEGG R00927; MetaNetX MNXR95195

3. butanoyl-CoA:acetyl-CoA C-butanoyltransferase, EC 2.3.1.9, 2.3.1.16
   Acetyl-CoA + Butyryl-CoA <-> CoA + 3-Oxohexanoyl-CoA  (cytosol)
   KEGG R01177; MetaNetX MNXR95196

4. (S)-Hydroxyhexanoyl-CoA:NAD+ oxidoreductase, EC 1.1.1.35
   NAD + (S)-Hydroxyhexanoyl-CoA <-> H+ + NADH + 3-Oxohexanoyl-CoA  (cytosol)
   KEGG R04748; MetaNetX MNXR100543

5. Octanoyl-CoA:acetyl-CoA C-acyltransferase, EC 2.3.1.9, 2.3.1.16
   Acetyl-CoA + Octanoyl-CoA <-> CoA + 3-Oxodecanoyl-CoA  (cytosol)
   KEGG R03778; MetaNetX MNXR95198

6. (S)-Hydroxydecanoyl-CoA:NAD+ oxidoreductase, EC 1.1.1.35
   NAD + (S)-Hydroxydecanoyl-CoA <-> H+ + NADH + 3-Oxodecanoyl-CoA  (cytosol)
   KEGG R04743; MetaNetX MNXR100545

7. myristoyl-CoA:acetylCoA C-myristoyltransferase, EC 2.3.1.9, 2.3.1.16
   Acetyl-CoA + Myristoyl-CoA <-> CoA + 3-Oxopalmitoyl-CoA  (cytosol)
   KEGG R03991; MetaNetX MNXR95203

8. (S)-3-Hydroxyhexadecanoyl-CoA:NAD+ oxidoreductase, EC 1.1.1.35
   NAD + (S)-3-Hydroxyhexadecanoyl-CoA <-> H+ + NADH + 3-Oxopalmitoyl-CoA  (cytosol)
   KEGG R04737; MetaNetX MNXR100548

9. Decanoyl-CoA:acetyl-CoA C-acyltransferase, EC 2.3.1.9, 2.3.1.16
   Acetyl-CoA + Decanoyl-CoA <-> CoA + 3-Oxododecanoyl-CoA  (cytosol)
   KEGG R04742; MetaNetX MNXR95200

10. (S)-3-Hydroxydodecanoyl-CoA:NAD+ oxidoreductase, EC 1.1.1.35
   NAD + (S)-3-Hydroxydodecanoyl-CoA <-> H+ + NADH + 3-Oxododecanoyl-CoA  (cytosol)
   KEGG R04741; MetaNetX MNXR100546

11. Hexanoyl-CoA:acetyl-CoA C-acyltransferase, EC 2.3.1.9, 2.3.1.16
   Acetyl-CoA + Hexanoyl-CoA <-> CoA + 3-Oxooctanoyl-CoA  (cytosol)
   KEGG R04747; MetaNetX MNXR109092

12. (S)-Hydroxyoctanoyl-CoA:NAD+ oxidoreductase, EC 1.1.1.35
   NAD + (S)-Hydroxyoctanoyl-CoA <-> H+ + NADH + 3-Oxooctanoyl-CoA  (cytosol)
   KEGG R04745; MetaNetX MNXR100544

13. rxn03796, EC 2.3.1.9, 2.3.1.16
   CoA + Benzoyl acetyl-CoA <-> H+ + Acetyl-CoA + Benzoyl-CoA  (cytosol)
   KEGG R05506; MetaNetX MNXR109642

14. Acyl-CoA:acetyl-CoA C-acyltransferase, EC 2.3.1.9, 2.3.1.16
   Acetyl-CoA + Acyl-CoA <-> CoA + 3-Oxoacyl-CoA  (cytosol)
   KEGG R00391; MetaNetX MNXR100928

15. (3S)-3-Hydroxyacyl-CoA:NAD+ oxidoreductase, EC 1.1.1.35
   NAD + (S)-3-Hydroxyacyl-CoA <-> H+ + NADH + 3-Oxoacyl-CoA  (cytosol)
   KEGG R01778; MetaNetX MNXR100551

16. Lauroyl-CoA:acetyl-CoA C-acyltransferase, EC 2.3.1.9, 2.3.1.16
   Acetyl-CoA + Lauroyl-CoA <-> CoA + 3-Oxotetradecanoyl-CoA  (cytosol)
   KEGG R03858; MetaNetX MNXR95201

17. (S)-3-Hydroxytetradecanoyl-CoA:NAD+ oxidoreductase, EC 1.1.1.35
   H+ + NADH + 3-Oxotetradecanoyl-CoA -> NAD + (S)-3-Hydroxytetradecanoyl-CoA  (cytosol)
   KEGG R04739; MetaNetX MNXR100547

18. rxn07681, EC 2.3.1.9, 2.3.1.16
   Acetyl-CoA + OPC6-CoA <-> CoA + 3-Oxo-OPC8-CoA  (cytosol)
   KEGG R07891; MetaNetX MNXR111474

19. rxn07680, EC 1.1.1.35
   NAD + 3-Hydroxy-OPC8-CoA <-> H+ + NADH + 3-Oxo-OPC8-CoA  (cytosol)
   KEGG R07890; MetaNetX MNXR111473

20. rxn07685, EC 2.3.1.9, 2.3.1.16
   Acetyl-CoA + OPC4-CoA <-> CoA + 3-Oxo-OPC6-CoA  (cytosol)
   KEGG R07895; MetaNetX MNXR111478

21. rxn07684, EC 1.1.1.35
   NAD + 3-Hydroxy-OPC6-CoA <-> H+ + NADH + 3-Oxo-OPC6-CoA  (cytosol)
   KEGG R07894; MetaNetX MNXR111477

22. rxn07689, EC 2.3.1.9, 2.3.1.16
   Acetyl-CoA + (+)-7-Isojasmonic acid CoA <-> CoA + 3-Oxo-OPC4-CoA  (cytosol)
   KEGG R07899; MetaNetX MNXR111482

23. rxn07688, EC 1.1.1.35
   NAD + 3-Hydroxy-OPC4-CoA <-> H+ + NADH + 3-Oxo-OPC4-CoA  (cytosol)
   KEGG R07898; MetaNetX MNXR111481

24. rxn07727, EC 2.3.1.9, 2.3.1.16
   Acetyl-CoA + (4Z,7Z,10Z,13Z,16Z,19Z)-Docosahexaenoyl-CoA <-> CoA + (6Z,9Z,12Z,15Z,18Z,21Z)-3-Oxotetracosahexa-6,9,12,15,18,21-enoyl-CoA  (cytosol)
   KEGG R07937; MetaNetX MNXR111520

25. rxn07743, EC 2.3.1.9, 2.3.1.16
   Acetyl-CoA + (4Z,7Z,10Z,13Z,16Z)-Docosapentaenoyl-CoA <-> CoA + (6Z,9Z,12Z,15Z,18Z)-3-Oxotetracosapenta-6,9,12,15,18-enoyl-CoA  (cytosol)
   KEGG R07953; MetaNetX MNXR111536

26. 7-methyl-3-oxo-6-octenoyl-CoA:acetyl-CoA C-acyltransferase, EC 2.3.1.9, 2.3.1.16
   CoA + 7-Methyl-3-oxo-6-octenoyl-CoA <-> Acetyl-CoA + 5-Methylhex-4-enoyl-CoA  (cytosol)
   KEGG R08091; MetaNetX MNXR111670

27. 3-methylcrotonyl-CoA:acetyl-CoA C-acyltransferase, EC 2.3.1.9, 2.3.1.16
   CoA + 5-Methyl-3-oxo-4-hexenoyl-CoA <-> H+ + Acetyl-CoA + Dimethylacryloyl-CoA  (cytosol)
   KEGG R08095; MetaNetX MNXR111674

28. 4-Hydroxybenzoyl-CoA hydrolase, EC 3.1.2.23
   H2O + 4-Hydroxybenzoyl-CoA -> 2 H+ + CoA + 4-Hydroxybenzoate  (cytosol)
   KEGG R01301; MetaNetX MNXR95011

29. 4-Coumarate:CoA ligase (AMP-forming), EC 6.2.1.12
   ATP + CoA + 4-Coumarate -> PPi + H+ + AMP + 4-Coumaroyl-CoA  (cytosol)
   KEGG R01616; MetaNetX MNXR94998

30. Caffeate:CoA ligase (AMP-forming), EC 6.2.1.12
   ATP + CoA + Caffeate -> PPi + H+ + AMP + Caffeoyl-CoA  (cytosol)
   KEGG R01943; MetaNetX MNXR96446

31. (S)-3-Hydroxybutanoyl-CoA:NAD+ oxidoreductase, EC 1.1.1.35
   NAD + (S)-3-Hydroxybutyryl-CoA <-> H+ + NADH + Acetoacetyl-CoA  (cytosol)
   KEGG R01975; MetaNetX MNXR100541

32. Ferulate:CoA ligase (AMP-forming), EC 6.2.1.12
   ATP + CoA + Ferulate -> PPi + H+ + AMP + Feruloyl-CoA  (cytosol)
   KEGG R02194; MetaNetX MNXR99582

33. Sinapate:CoA ligase (AMP-forming), EC 6.2.1.12
   ATP + CoA + Sinapate -> PPi + H+ + AMP + Sinapoyl-CoA  (cytosol)
   KEGG R02221; MetaNetX MNXR107386

34. trans-Cinnamate:CoA ligase (AMP-forming), EC 6.2.1.12
   ATP + CoA + (E)-Cinnamate -> PPi + H+ + AMP + Cinnamoyl-CoA  (cytosol)
   KEGG R02255; MetaNetX MNXR107411

35. 3alpha,7alpha,24-trihydroxy-5beta-cholestanoyl-CoA:NAD+ oxidoreductase, EC 1.1.1.35
   NAD + 3alpha,7alpha,24-Trihydroxy-5beta-cholestanoyl-CoA <-> H+ + NADH + 3alpha,7alpha-Dihydroxy-5beta-24-oxocholestanoyl-CoA  (cytosol)
   KEGG R04810; MetaNetX MNXR109134

36. acetyl-CoA C-acyltransferase, putative / 3-ketoacyl-CoA thiolase, putative, EC 2.3.1.9, 2.3.1.16
   CoA + 3alpha,7alpha-Dihydroxy-5beta-24-oxocholestanoyl-CoA -> Propionyl-CoA + Chenodeoxyglycocholoyl-CoA  (cytosol)

37. 3alpha,7alpha,12alpha,24-tetrahydroxy-5beta-cholestanoyl-CoA:NAD+ oxidoreductase, EC 1.1.1.35
   NAD + 3alpha,7alpha,12alpha,24-Tetrahydroxy-5beta-cholestanoyl-CoA <-> H+ + NADH + 3alpha,7alpha,12alpha-Trihydroxy-5beta-24-oxocholestanoyl-CoA  (cytosol)
   KEGG R04812; MetaNetX MNXR109136

38. 3alpha,7alpha,12alpha,24-tetrahydroxy-5beta-cholestanoyl-CoA:NAD+ oxidoreductase, EC 1.1.1.35
   NAD + (24R,25R)-3alpha,7alpha,12alpha,24-Tetrahydroxy-5beta-cholestan-26- oyl-CoA <-> H+ + NADH + 3alpha,7alpha,12alpha-Trihydroxy-5beta-24-oxocholestanoyl-CoA  (cytosol)

39. (3S)-3-Hydroxyacyl-CoA:NAD+ oxidoreductase, EC 1.1.1.35
   NAD + (Hydroxymethylphenyl)succinyl-CoA <-> H+ + NADH + Benzoylsuccinyl-CoA  (cytosol)
   KEGG R05575; MetaNetX MNXR109693

40. 4-coumarate:CoA ligase (AMP-forming), EC 6.2.1.12
   ATP + CoA + 5-Hydroxyferulate -> PPi + AMP + 5-Hydroxyferuloyl-CoA  (cytosol)
   KEGG R06583; MetaNetX MNXR110369

41. (S)-3-hydroxyacyl-CoA:NAD+ oxidoreductase, EC 1.1.1.35
   H+ + NADH + 3-Oxoadipyl-CoA -> NAD + (3S)-3-Hydroxyadipyl-CoA  (cytosol)
   KEGG R06941; MetaNetX MNXR100555

42. 3-hydroxy-5-methylhex-4-enoyl-CoA:NAD+ oxidoreductase, EC 1.1.1.35
   NAD + 3-Hydroxy-5-methylhex-4-enoyl-CoA <-> H+ + NADH + 5-Methyl-3-oxo-4-hexenoyl-CoA  (cytosol)
   KEGG R08094; MetaNetX MNXR111673

43. 3-hydroxyacyl-CoA dehydrogenase (3-oxooctadecanoyl-CoA), EC 1.1.1.35
   NAD + (S)-3-Hydroxyoctadecanoyl-CoA -> H+ + NADH + 3-Oxostearoyl-CoA  (cytosol)

44. 3-ketoacyl-CoA thiolase, EC 2.3.1.9, 2.3.1.16
   CoA + 3-Oxostearoyl-CoA -> H+ + Acetyl-CoA + Palmitoyl-CoA  (cytosol)

45. 3-Hydroxy-2-methylpropanoate:NAD+ oxidoreductase, EC 1.1.1.35
   NAD + (2R)-3-hydroxy-2-methylpropanoate <-> H+ + NADH + (2S)-2-methyl-3-oxopropanoate  (cytosol)